One subsystem of Core_model_1_0_0_alpha (Toepfer-Lab/C3-C4_spectrum), a genome-scale metabolic model of an organism or community that the file does not name: 7 reactions.

- H2O + 2-KETO-ISOVALERATE + ACETYL-COA -> H+ + 3-CARBOXY-3-HYDROXY-ISOCAPROATE + CO-A in the plastid. 2-ISOPROPYLMALATESYN-RXN:NIL (EC 2.3.3.13), no gene assigned.
- 3-CARBOXY-3-HYDROXY-ISOCAPROATE -> 2-isopropylmaleate + H2O in the plastid. 3-ISOPROPYLMALISOM-RXN:NIL (EC 4.2.1.33), no gene assigned.
- H2O + 2-isopropylmaleate -> 2-D-THREO-HYDROXY-3-CARBOXY-ISOCAPROATE in the plastid. RXN-8991:NIL (EC 4.2.1.33), no gene assigned.
- NAD + 2-D-THREO-HYDROXY-3-CARBOXY-ISOCAPROATE -> (2S)-2-isopropyl-3-oxosuccinate + H+ + NADH in the plastid. 3-ISOPROPYLMALDEHYDROG-RXN:3-isopropylmalate dehydrogenase (EC 1.1.1.85), no gene assigned.
- H+ + (2S)-2-isopropyl-3-oxosuccinate -> CARBON-DIOXIDE + 2K-4CH3-PENTANOATE in the plastid. RXN-7800:NIL, no gene assigned.
- L-Leucine + 2-KETOGLUTARATE <-> L-Glutamate + 2K-4CH3-PENTANOATE in the plastid. BRANCHED-CHAINAMINOTRANSFERLEU-RXN:Branched-chain amino acid aminotransferase (EC 2.6.1.42), no gene assigned.
- 2-KETOGLUTARATE + L-Leucine <-> L-Glutamate + 2K-4CH3-PENTANOATE in the mitochondrion. BRANCHED-CHAINAMINOTRANSFERLEU-RXN:Branched-chain amino acid aminotransferase (EC 2.6.1.42), no gene assigned.

Subsystem: L-leucine biosynthesis